Cardiolipin Biosynthesis CL(8:0/i-13:0/i-15:0/i-17:0) (SMP0433037)

Organism: Mus musculus
Category: Metabolite Pathway / Metabolic

Summary:
Cardiolipin (CL) is an important component of the inner mitochondrial membrane where it constitutes about 20% of the total lipid composition. It is essential for the optimal function of numerous enzymes that are involved in mitochondrial energy metabolism (Wikipedia). Cardiolipin biosynthesis occurs mainly in the mitochondria, but there also exists an alternative synthesis route for CDP-diacylglycerol that takes place in the endoplasmic reticulum. This second route may supplement this pathway. All membrane-localized enzymes are coloured dark green in the image. First, dihydroxyacetone phosphate (or glycerone phosphate) from glycolysis is used by the cytosolic enzyme glycerol-3-phosphate dehydrogenase [NAD(+)] to synthesize sn-glycerol 3-phosphate. Second, the mitochondrial outer membrane enzyme glycerol-3-phosphate acyltransferase esterifies an acyl-group to the sn-1 position of sn-glycerol 3-phosphate to form 1-acyl-sn-glycerol 3-phosphate (lysophosphatidic acid or LPA). Third, the enzyme 1-acyl-sn-glycerol-3-phosphate acyltransferase converts LPA into phosphatidic acid (PA or 1,2-diacyl-sn-glycerol 3-phosphate) by esterifying an acyl-group to the sn-2 position of the glycerol backbone. PA is then transferred to the inner mitochondrial membrane to continue cardiolipin synthesis. Fourth, magnesium-dependent phosphatidate cytidylyltransferase catalyzes the conversion of PA into CDP-diacylglycerol. Fifth, CDP-diacylglycerol--glycerol-3-phosphate 3-phosphatidyltransferase synthesizes phosphatidylglycerophosphate (PGP). Sixth, phosphatidylglycerophosphatase and protein-tyrosine phosphatase dephosphorylates PGP to form phosphatidylglycerol (PG). Last, cardiolipin synthase catalyzes the synthesis of cardiolipin by transferring a phosphatidyl group from a second CDP-diacylglycerol to PG. It requires a divalent metal cation cofactor.

References:
PMID 3027100, PMID 3755721, PMID 3015943, PMID 1721057, PMID 16682971, PMID 16141072